883158.3 (emmamglass/ProbioticsAndWomensHealth): Citrate cycle (TCA cycle)
Organism: Prevotella micans F0438
5 reactions and 9 genes.
The model file names no subsystems; reactions are grouped by the subsystem or pathway that their identifiers have in BiGG, VMH, KEGG or MetaCyc, so a group may be only a fragment of its pathway.
The model names genes by KEGG entries, such as peo:AS203_11995. These are probably homologs, not this organism's own genes.

1. Succinate Thiokinase (rxn28991_c), EC 6.2.1.5
   ATP + CoA + Succinate <-> ADP + Succinyl-CoA + Phosphate  (cytosol)
   Genes: peo:AS203_11995 or peo:AS203_11990

2. Complex_II (rxn30643_c), EC 1.3.5.1
   Q + Succinate <-> Fumarate + QH2  (cytosol)
   Genes: peo:AS203_11945 or peo:AS203_11950 or pdt:Prede_1463 or tped:TPE_2237

3. Fumarate Hydratase (rxn33856_c), EC 4.2.1.2
   L-Malate <-> H2O + Fumarate  (cytosol)
   Genes: pfus:ADJ77_10885

4. Pyruvic Carboxylase (rxn28116_c), EC 6.4.1.1
   ATP + Pyruvate + H2CO3 -> ADP + Phosphate + Oxaloacetate + H+  (cytosol)
   Genes: pdn:HMPREF9137_2105

5. Malate Dehydrogenase (Nad) (rxn34245_c), EC 1.1.1.299, 1.1.1.37
   L-Malate + NAD <-> NADH + Oxaloacetate + H+  (cytosol)
   Genes: alq:C7Y71_008050